Alcanivorax-pacificus (paromita98/RECONSTRUCTION-OF-GENOME-SCALE-METABOLIC-MODEL): glucosinolate biosynthesis from pentahomomethionine
Organism: Isoalcanivorax pacificus
7 reactions and 2 genes.

1. L-Cysteine hydrogen-sulfide-lyase (deaminating; pyruvate-forming) (rxn00566_c0), EC 4.4.1.1, 4.2.1.15
   H2O + L-Cysteine → H+ + NH3 + Pyruvate + H2S  (cytosol)
   Genes: NZ_CP004387_1_1842771_1843877 or NZ_CP004387_1_3872902_3871640

2. L-Cystine L-Cysteine-lyase (deaminating) (rxn01735_c0), EC 4.4.1.1, 4.2.1.15
   H2O + L-Cystine ⇌ NH3 + Pyruvate + Thiocysteine  (cytosol)
   Genes: NZ_CP004387_1_1842771_1843877 or NZ_CP004387_1_3872902_3871640

3. Cystathionine L-homocysteine-lyase (deaminating) (rxn00950_c0), EC 4.4.1.13, 4.4.1.6, 4.4.1.8
   H2O + Cystathionine → NH3 + Pyruvate + Homocysteine  (cytosol)

4. Selenocystathionine L-homocysteine-lyase (deaminating) (rxn03379_c0), EC 4.4.1.13, 4.4.1.6, 4.4.1.8
   H2O + Selenocystathionine → NH3 + Pyruvate + Selenohomocysteine  (cytosol)

5. S-Alkyl-L-cysteine alkylthiol-lyase (deaminating) (rxn06282_c0), EC 4.4.1.13, 4.4.1.6, 4.4.1.8
   H2O + H+ + S-Alkyl-L-cysteine → NH3 + Pyruvate + Alkyl thiol  (cytosol)

6. RS-CH2-CH(NH3+)COO- thiol-lyase (deaminating) (rxn06404_c0), EC 4.4.1.13, 4.4.1.6, 4.4.1.8
   H2O + H+ + S-Aryl-L-cysteine → NH3 + Pyruvate + RSH  (cytosol)

7. L-cystathionine L-homocysteine-lyase (deaminating; pyruvate-forming) (rxn15166_c0), EC 4.4.1.13, 4.4.1.6, 4.4.1.8
   H2O + (2R)-2-azaniumyl-4-{[(2R)-2-azaniumyl-2-carboxylatoethyl]sulfanyl}butanoate → NH3 + Pyruvate + Homocysteine  (cytosol)